Biosynthesis of amino acids - Klebsiella michiganensis KCTC 1686
KEGG pathway kox01230
Organism: Klebsiella michiganensis KCTC 1686 (Prokaryotes > Bacteria > Enterobacteria > Klebsiella)
The steps and any description are KEGG's general ones. This genome's genes are matched to them by orthology.
Class: Pathway map

## Valine/isoleucine biosynthesis, pyruvate => valine / 2-oxobutanoate => isoleucine (module M00019, complete in this genome)
1. Pyruvate => (S)-2-Acetolactate. (S)-2-Acetolactate + CO2 <=> 2 Pyruvate (R00226, EC 2.2.1.6). Catalysed by acetolactate synthase I/II/III large subunit: KOX_06430, KOX_07445, KOX_10865, KOX_22370; acetolactate synthase I/III small subunit: KOX_06425, ilvH (KOX_10870); acetolactate synthase II small subunit: ilvM (KOX_07450).
2. (S)-2-Acetolactate <=> 3-Hydroxy-3-methyl-2-oxobutanoic acid (R05071, EC 1.1.1.86). Catalysed by ketol-acid reductoisomerase: KOX_07475.
3. 3-Hydroxy-3-methyl-2-oxobutanoic acid => (R)-2,3-Dihydroxy-3-methylbutanoate. (R)-2,3-Dihydroxy-3-methylbutanoate + NADP+ <=> 3-Hydroxy-3-methyl-2-oxobutanoic acid + NADPH + H+ (R04440, EC 1.1.1.86). Catalysed by ketol-acid reductoisomerase: KOX_07475.
- Alternative to steps 2-3: (S)-2-Acetolactate => (R)-2,3-Dihydroxy-3-methylbutanoate. (R)-2,3-Dihydroxy-3-methylbutanoate + NADP+ <=> (S)-2-Acetolactate + NADPH + H+ (R04439, EC 1.1.1.86). Catalysed by ketol-acid reductoisomerase: KOX_07475.
4. (R)-2,3-Dihydroxy-3-methylbutanoate => 3-Methyl-2-oxobutanoic acid. (R)-2,3-Dihydroxy-3-methylbutanoate <=> 3-Methyl-2-oxobutanoic acid + H2O (R04441, EC 4.2.1.9). Catalysed by dihydroxy-acid dehydratase: KOX_07460.
5. 3-Methyl-2-oxobutanoic acid <=> L-Valine. L-Valine + 2-Oxoglutarate <=> 3-Methyl-2-oxobutanoic acid + L-Glutamate (R01214, EC 2.6.1.42). Catalysed by branched-chain amino acid aminotransferase: KOX_07455, KOX_16520.
6. New starting compound: 2-Oxobutanoate => (S)-2-Aceto-2-hydroxybutanoate. Pyruvate + 2-Oxobutanoate <=> (S)-2-Aceto-2-hydroxybutanoate + CO2 (R08648, EC 2.2.1.6). Catalysed by acetolactate synthase I/II/III large subunit: KOX_06430, KOX_07445, KOX_10865, KOX_22370; acetolactate synthase I/III small subunit: KOX_06425, ilvH; acetolactate synthase II small subunit: ilvM.
7. (S)-2-Aceto-2-hydroxybutanoate <=> (R)-3-Hydroxy-3-methyl-2-oxopentanoate (R05069, EC 1.1.1.86). Catalysed by ketol-acid reductoisomerase: KOX_07475.
8. (R)-3-Hydroxy-3-methyl-2-oxopentanoate => (R)-2,3-Dihydroxy-3-methylpentanoate. (R)-2,3-Dihydroxy-3-methylpentanoate + NADP+ <=> (R)-3-Hydroxy-3-methyl-2-oxopentanoate + NADPH + H+ (R05068, EC 1.1.1.86). Catalysed by ketol-acid reductoisomerase: KOX_07475.
9. (R)-2,3-Dihydroxy-3-methylpentanoate => (S)-3-Methyl-2-oxopentanoic acid. (R)-2,3-Dihydroxy-3-methylpentanoate <=> (S)-3-Methyl-2-oxopentanoic acid + H2O (R05070, EC 4.2.1.9). Catalysed by dihydroxy-acid dehydratase: KOX_07460.
10. (S)-3-Methyl-2-oxopentanoic acid <=> L-Isoleucine. L-Isoleucine + 2-Oxoglutarate <=> (S)-3-Methyl-2-oxopentanoic acid + L-Glutamate (R02199, EC 2.6.1.42). Catalysed by branched-chain amino acid aminotransferase: KOX_07455, KOX_16520.

## Lysine biosynthesis, succinyl-DAP pathway, aspartate => lysine (module M00016, complete in this genome)
1. L-Aspartate => 4-Phospho-L-aspartate. ATP + L-Aspartate <=> ADP + 4-Phospho-L-aspartate (R00480, EC 2.7.2.4). Catalysed by aspartate kinase: KOX_08160; bifunctional aspartokinase / homoserine dehydrogenase 1: thrA (KOX_10410); bifunctional aspartokinase / homoserine dehydrogenase 2: metL (KOX_07315).
2. 4-Phospho-L-aspartate => L-Aspartate 4-semialdehyde. L-Aspartate 4-semialdehyde + Orthophosphate + NADP+ <=> 4-Phospho-L-aspartate + NADPH + H+ (R02291, EC 1.2.1.11). Catalysed by aspartate-semialdehyde dehydrogenase: KOX_04740, KOX_19260.
3. L-Aspartate 4-semialdehyde => (2S,4S)-4-Hydroxy-2,3,4,5-tetrahydrodipicolinate. L-Aspartate 4-semialdehyde + Pyruvate <=> (2S,4S)-4-Hydroxy-2,3,4,5-tetrahydrodipicolinate + H2O (R10147, EC 4.3.3.7). Catalysed by 4-hydroxy-tetrahydrodipicolinate synthase: KOX_11900, KOX_16380, KOX_24090, KOX_27100.
4. (2S,4S)-4-Hydroxy-2,3,4,5-tetrahydrodipicolinate => 2,3,4,5-Tetrahydrodipicolinate. 2,3,4,5-Tetrahydrodipicolinate + NAD+ + H2O <=> (2S,4S)-4-Hydroxy-2,3,4,5-tetrahydrodipicolinate + NADH + H+ (R04198, EC 1.17.1.8). Catalysed by 4-hydroxy-tetrahydrodipicolinate reductase: KOX_10650. Alternatively: 2,3,4,5-Tetrahydrodipicolinate + NADP+ + H2O <=> (2S,4S)-4-Hydroxy-2,3,4,5-tetrahydrodipicolinate + NADPH + H+ (R04199, EC 1.17.1.8). Catalysed by 4-hydroxy-tetrahydrodipicolinate reductase: KOX_10650.
5. 2,3,4,5-Tetrahydrodipicolinate => N-Succinyl-2-L-amino-6-oxoheptanedioate. Succinyl-CoA + 2,3,4,5-Tetrahydrodipicolinate + H2O <=> CoA + N-Succinyl-2-L-amino-6-oxoheptanedioate (R04365, EC 2.3.1.117). Catalysed by 2,3,4,5-tetrahydropyridine-2,6-dicarboxylate N-succinyltransferase: dapD (KOX_11425), KOX_11995.
6. N-Succinyl-2-L-amino-6-oxoheptanedioate => N-Succinyl-LL-2,6-diaminoheptanedioate. N-Succinyl-LL-2,6-diaminoheptanedioate + 2-Oxoglutarate <=> N-Succinyl-2-L-amino-6-oxoheptanedioate + L-Glutamate (R04475, EC 2.6.1.17). Catalysed by acetylornithine/N-succinyldiaminopimelate aminotransferase: argD (KOX_04525).
7. N-Succinyl-LL-2,6-diaminoheptanedioate => LL-2,6-Diaminoheptanedioate. N-Succinyl-LL-2,6-diaminoheptanedioate + H2O <=> Succinate + LL-2,6-Diaminoheptanedioate (R02734, EC 3.5.1.18). Catalysed by succinyl-diaminopimelate desuccinylase: KOX_20740, KOX_27065.
8. LL-2,6-Diaminoheptanedioate <=> meso-2,6-Diaminoheptanedioate (R02735, EC 5.1.1.7). Catalysed by diaminopimelate epimerase: dapF (KOX_07665).
9. meso-2,6-Diaminoheptanedioate => L-Lysine. meso-2,6-Diaminoheptanedioate <=> L-Lysine + CO2 (R00451, EC 4.1.1.20). Catalysed by diaminopimelate decarboxylase: KOX_01685.

## Methionine biosynthesis, aspartate => homoserine => methionine (module M00017, complete in this genome)
1. L-Aspartate => 4-Phospho-L-aspartate. Reaction R00480 (KOX_08160, thrA, metL), as in step 1 of module M00016.
2. 4-Phospho-L-aspartate => L-Aspartate 4-semialdehyde. Reaction R02291 (KOX_04740, KOX_19260), as in step 2 of module M00016.
3. L-Aspartate 4-semialdehyde => L-Homoserine. L-Homoserine + NAD+ <=> L-Aspartate 4-semialdehyde + NADH + H+ (R01773, EC 1.1.1.3). Catalysed by bifunctional aspartokinase / homoserine dehydrogenase 1: thrA; bifunctional aspartokinase / homoserine dehydrogenase 2: metL. Alternatively: L-Homoserine + NADP+ <=> L-Aspartate 4-semialdehyde + NADPH + H+ (R01775, EC 1.1.1.3). Catalysed by bifunctional aspartokinase / homoserine dehydrogenase 1: thrA; bifunctional aspartokinase / homoserine dehydrogenase 2: metL.
4. L-Homoserine => O-Succinyl-L-homoserine. Succinyl-CoA + L-Homoserine <=> CoA + O-Succinyl-L-homoserine (R01777, EC 2.3.1.46). Catalysed by homoserine O-succinyltransferase/O-acetyltransferase: KOX_08035.
5. O-Succinyl-L-homoserine => L-Cystathionine. O-Succinyl-L-homoserine + L-Cysteine <=> L-Cystathionine + Succinate (R03260, EC 2.5.1.48). Catalysed by cystathionine gamma-synthase: KOX_07310.
6. From the product of step 3: L-Homoserine => O-Phospho-L-homoserine. ATP + L-Homoserine <=> ADP + O-Phospho-L-homoserine (R01771, EC 2.7.1.39). Catalysed by homoserine kinase: KOX_10415.
7. O-Phospho-L-homoserine => L-Cystathionine. Reaction R13363. No gene is listed for this step.
8. L-Cystathionine => L-Homocysteine. L-Cystathionine + H2O <=> L-Homocysteine + Ammonia + Pyruvate (R01286, EC 4.4.1.13). Catalysed by cysteine-S-conjugate beta-lyase: KOX_02875; cysteine-S-conjugate beta-lyase: KOX_21920.
9. L-Homocysteine => L-Methionine. 5-Methyltetrahydrofolate + L-Homocysteine <=> Tetrahydrofolate + L-Methionine (R00946, EC 2.1.1.13). Catalysed by 5-methyltetrahydrofolate--homocysteine methyltransferase: metH (KOX_08065). Alternatively: 5-Methyltetrahydropteroyltri-L-glutamate + L-Homocysteine <=> Tetrahydropteroyltri-L-glutamate + L-Methionine (R04405, EC 2.1.1.14). Catalysed by 5-methyltetrahydropteroyltriglutamate--homocysteine methyltransferase: KOX_07750, KOX_21375.

## Histidine biosynthesis, PRPP => histidine (module M00026, complete in this genome)
1. 5-Phospho-alpha-D-ribose 1-diphosphate => 1-(5-Phospho-D-ribosyl)-ATP. 1-(5-Phospho-D-ribosyl)-ATP + Diphosphate <=> ATP + 5-Phospho-alpha-D-ribose 1-diphosphate (R01071, EC 2.4.2.17). Catalysed by ATP phosphoribosyltransferase: hisG (KOX_25030).
2. 1-(5-Phospho-D-ribosyl)-ATP => Phosphoribosyl-AMP. 1-(5-Phospho-D-ribosyl)-ATP + H2O <=> Phosphoribosyl-AMP + Diphosphate (R04035, EC 3.6.1.31). Catalysed by phosphoribosyl-AMP cyclohydrolase / phosphoribosyl-ATP pyrophosphohydrolase: KOX_25065.
3. Phosphoribosyl-AMP => 5-(5-Phospho-D-ribosylaminoformimino)-1-(5-phosphoribosyl)-imidazole-4-carboxamide. Phosphoribosyl-AMP + H2O <=> 5-(5-Phospho-D-ribosylaminoformimino)-1-(5-phosphoribosyl)-imidazole-4-carboxamide (R04037, EC 3.5.4.19). Catalysed by phosphoribosyl-AMP cyclohydrolase / phosphoribosyl-ATP pyrophosphohydrolase: KOX_25065.
4. 5-(5-Phospho-D-ribosylaminoformimino)-1-(5-phosphoribosyl)-imidazole-4-carboxamide <=> N-(5'-Phospho-D-1'-ribulosylformimino)-5-amino-1-(5''-phospho-D-ribosyl)-4-imidazolecarboxamide (R04640, EC 5.3.1.16). Catalysed by phosphoribosylformimino-5-aminoimidazole carboxamide ribotide isomerase: KOX_25055.
5. N-(5'-Phospho-D-1'-ribulosylformimino)-5-amino-1-(5''-phospho-D-ribosyl)-4-imidazolecarboxamide => D-erythro-1-(Imidazol-4-yl)glycerol 3-phosphate. N-(5'-Phospho-D-1'-ribulosylformimino)-5-amino-1-(5''-phospho-D-ribosyl)-4-imidazolecarboxamide + L-Glutamine <=> D-erythro-1-(Imidazol-4-yl)glycerol 3-phosphate + 1-(5'-Phosphoribosyl)-5-amino-4-imidazolecarboxamide + L-Glutamate (R04558, EC 4.3.2.10). Catalysed by imidazole glycerol-phosphate synthase subunit HisF: KOX_25060; imidazole glycerol-phosphate synthase subunit HisH: hisH (KOX_25050).
6. D-erythro-1-(Imidazol-4-yl)glycerol 3-phosphate => 3-(Imidazol-4-yl)-2-oxopropyl phosphate. D-erythro-1-(Imidazol-4-yl)glycerol 3-phosphate <=> 3-(Imidazol-4-yl)-2-oxopropyl phosphate + H2O (R03457, EC 4.2.1.19). Catalysed by imidazoleglycerol-phosphate dehydratase / histidinol-phosphatase: KOX_25045.
7. 3-(Imidazol-4-yl)-2-oxopropyl phosphate => L-Histidinol phosphate. L-Histidinol phosphate + 2-Oxoglutarate <=> 3-(Imidazol-4-yl)-2-oxopropyl phosphate + L-Glutamate (R03243, EC 2.6.1.9). Catalysed by histidinol-phosphate aminotransferase: KOX_25040.
8. L-Histidinol phosphate => L-Histidinol. L-Histidinol phosphate + H2O <=> L-Histidinol + Orthophosphate (R03013, EC 3.1.3.15). Catalysed by imidazoleglycerol-phosphate dehydratase / histidinol-phosphatase: KOX_25045.
9. L-Histidinol => L-Histidinal. L-Histidinol + NAD+ <=> L-Histidinal + NADH + H+ (R03012, EC 1.1.1.23). Catalysed by histidinol dehydrogenase: hisD (KOX_25035).
10. L-Histidinal => L-Histidine. L-Histidinal + H2O + NAD+ <=> L-Histidine + NADH + H+ (R01163, EC 1.1.1.23). Catalysed by histidinol dehydrogenase: hisD.

## Shikimate pathway, phosphoenolpyruvate + erythrose-4P => chorismate (module M00022, complete in this genome)
1. Phosphoenolpyruvate + D-Erythrose 4-phosphate => 2-Dehydro-3-deoxy-D-arabino-heptonate 7-phosphate. Phosphoenolpyruvate + D-Erythrose 4-phosphate + H2O <=> 2-Dehydro-3-deoxy-D-arabino-heptonate 7-phosphate + Orthophosphate (R01826, EC 2.5.1.54). Catalysed by 3-deoxy-7-phosphoheptulonate synthase: KOX_00045, KOX_14760, KOX_22860.
2. 2-Dehydro-3-deoxy-D-arabino-heptonate 7-phosphate => 3-Dehydroquinate. 2-Dehydro-3-deoxy-D-arabino-heptonate 7-phosphate <=> 3-Dehydroquinate + Orthophosphate (R03083, EC 4.2.3.4). Catalysed by 3-dehydroquinate synthase: aroB (KOX_04605).
3. 3-Dehydroquinate => 3-Dehydroshikimate. 3-Dehydroquinate <=> 3-Dehydroshikimate + H2O (R03084, EC 4.2.1.10). Catalysed by 3-dehydroquinate dehydratase I: KOX_10820.
4. 3-Dehydroshikimate => Shikimate. Shikimate + NADP+ <=> 3-Dehydroshikimate + NADPH + H+ (R02413, EC 1.1.1.25). Catalysed by shikimate dehydrogenase: aroE (KOX_04180), KOX_08090.
5. Shikimate => Shikimate 3-phosphate. ATP + Shikimate <=> ADP + Shikimate 3-phosphate (R02412, EC 2.7.1.71). Catalysed by shikimate kinase: aroK (KOX_04610), KOX_06185, aroL (KOX_12410).
6. Shikimate 3-phosphate => 5-O-(1-Carboxyvinyl)-3-phosphoshikimate. Phosphoenolpyruvate + Shikimate 3-phosphate <=> Orthophosphate + 5-O-(1-Carboxyvinyl)-3-phosphoshikimate (R03460, EC 2.5.1.19). Catalysed by 3-phosphoshikimate 1-carboxyvinyltransferase: KOX_16000.
7. 5-O-(1-Carboxyvinyl)-3-phosphoshikimate => Chorismate. 5-O-(1-Carboxyvinyl)-3-phosphoshikimate <=> Chorismate + Orthophosphate (R01714, EC 4.2.3.5). Catalysed by chorismate synthase: KOX_26635.

## Tryptophan biosynthesis, chorismate => tryptophan (module M00023, complete in this genome)
1. Chorismate => Anthranilate. Chorismate + Ammonia <=> Anthranilate + Pyruvate + H2O (R00985, EC 4.1.3.27). Catalysed by anthranilate synthase component I: KOX_18345; anthranilate synthase/phosphoribosyltransferase: KOX_18340. Alternatively: Chorismate + L-Glutamine <=> Anthranilate + Pyruvate + L-Glutamate (R00986, EC 4.1.3.27). Catalysed by anthranilate synthase component I: KOX_18345; anthranilate synthase/phosphoribosyltransferase: KOX_18340.
2. Anthranilate => N-(5-Phospho-D-ribosyl)anthranilate. N-(5-Phospho-D-ribosyl)anthranilate + Diphosphate <=> Anthranilate + 5-Phospho-alpha-D-ribose 1-diphosphate (R01073, EC 2.4.2.18). Catalysed by anthranilate synthase/phosphoribosyltransferase: KOX_18340.
3. N-(5-Phospho-D-ribosyl)anthranilate <=> 1-(2-Carboxyphenylamino)-1-deoxy-D-ribulose 5-phosphate (R03509, EC 5.3.1.24). Catalysed by indole-3-glycerol phosphate synthase / phosphoribosylanthranilate isomerase: KOX_18335.
4. 1-(2-Carboxyphenylamino)-1-deoxy-D-ribulose 5-phosphate => Indoleglycerol phosphate. 1-(2-Carboxyphenylamino)-1-deoxy-D-ribulose 5-phosphate <=> Indoleglycerol phosphate + CO2 + H2O (R03508, EC 4.1.1.48). Catalysed by indole-3-glycerol phosphate synthase / phosphoribosylanthranilate isomerase: KOX_18335.
5. Indoleglycerol phosphate => L-Tryptophan. L-Serine + Indoleglycerol phosphate <=> L-Tryptophan + D-Glyceraldehyde 3-phosphate + H2O (R02722, EC 4.2.1.20). Catalysed by tryptophan synthase alpha chain: trpA (KOX_18325); tryptophan synthase beta chain: KOX_18330.

## Glycolysis, core module involving three-carbon compounds (module M00002, complete in this genome)
1. Glycerone phosphate <=> D-Glyceraldehyde 3-phosphate. D-Glyceraldehyde 3-phosphate <=> Glycerone phosphate (R01015, EC 5.3.1.1). Catalysed by triosephosphate isomerase (TIM): tpiA (KOX_06045).
2. D-Glyceraldehyde 3-phosphate <=> 3-Phospho-D-glyceroyl phosphate. D-Glyceraldehyde 3-phosphate + Orthophosphate + NAD+ <=> 3-Phospho-D-glyceroyl phosphate + NADH + H+ (R01061, EC 1.2.1.12). Catalysed by glyceraldehyde 3-phosphate dehydrogenase (phosphorylating): gapA (KOX_17985), KOX_19365, KOX_19540.
3. 3-Phospho-D-glyceroyl phosphate <=> 3-Phospho-D-glycerate. ATP + 3-Phospho-D-glycerate <=> ADP + 3-Phospho-D-glyceroyl phosphate (R01512, EC 2.7.2.3). Catalysed by phosphoglycerate kinase: pgk (KOX_02585).
4. 3-Phospho-D-glycerate <=> 2-Phospho-D-glycerate. 2-Phospho-D-glycerate <=> 3-Phospho-D-glycerate (R01518, EC 5.4.2.11, 5.4.2.12). Catalysed by 2,3-bisphosphoglycerate-dependent phosphoglycerate mutase: gpmA (KOX_14765); 2,3-bisphosphoglycerate-independent phosphoglycerate mutase: KOX_05830; 2,3-bisphosphoglycerate-dependent phosphoglycerate mutase: KOX_10370.
5. 2-Phospho-D-glycerate <=> Phosphoenolpyruvate. 2-Phospho-D-glycerate <=> Phosphoenolpyruvate + H2O (R00658, EC 4.2.1.11). Catalysed by enolase 1/2/3: eno (KOX_01140).
6. Phosphoenolpyruvate => Pyruvate. ATP + Pyruvate <=> ADP + Phosphoenolpyruvate (R00200, EC 2.7.1.40). Catalysed by pyruvate kinase: KOX_22750, KOX_23870.

## Ornithine biosynthesis, glutamate => ornithine (module M00028, complete in this genome)
1. L-Glutamate => N-Acetyl-L-glutamate. Acetyl-CoA + L-Glutamate <=> CoA + N-Acetyl-L-glutamate (R00259, EC 2.3.1.1). Catalysed by amino-acid N-acetyltransferase: KOX_01560.
2. N-Acetyl-L-glutamate => N-Acetyl-L-glutamate 5-phosphate. ATP + N-Acetyl-L-glutamate <=> ADP + N-Acetyl-L-glutamate 5-phosphate (R02649, EC 2.7.2.8). Catalysed by acetylglutamate kinase: KOX_07375.
3. N-Acetyl-L-glutamate 5-phosphate => N-Acetyl-L-glutamate 5-semialdehyde. N-Acetyl-L-glutamate 5-semialdehyde + Orthophosphate + NADP+ <=> N-Acetyl-L-glutamate 5-phosphate + NADPH + H+ (R03443, EC 1.2.1.38). Catalysed by N-acetyl-gamma-glutamyl-phosphate reductase: argC (KOX_07370).
4. N-Acetyl-L-glutamate 5-semialdehyde => N-Acetylornithine. N-Acetylornithine + 2-Oxoglutarate <=> N-Acetyl-L-glutamate 5-semialdehyde + L-Glutamate (R02283, EC 2.6.1.11). Catalysed by acetylornithine/N-succinyldiaminopimelate aminotransferase: argD.
5. N-Acetylornithine => L-Ornithine. N-Acetylornithine + H2O <=> Acetate + L-Ornithine (R00669, EC 3.5.1.16). Catalysed by acetylornithine deacetylase: KOX_07365, KOX_19240.

## Pentose phosphate pathway, non-oxidative phase, fructose-6P => ribose-5P (module M00007, complete in this genome)
1. D-Fructose 6-phosphate + D-Glyceraldehyde 3-phosphate <=> D-Erythrose 4-phosphate + D-Xylulose 5-phosphate (R01067, EC 2.2.1.1). Catalysed by transketolase: KOX_02620, KOX_13875, KOX_13880, KOX_15060, KOX_15065, KOX_15945, KOX_15950, KOX_17475, KOX_26445, KOX_26450, KOX_27035.
2. D-Erythrose 4-phosphate + D-Fructose 6-phosphate <=> Sedoheptulose 7-phosphate + D-Glyceraldehyde 3-phosphate. Sedoheptulose 7-phosphate + D-Glyceraldehyde 3-phosphate <=> D-Erythrose 4-phosphate + D-Fructose 6-phosphate (R08575, EC 2.2.1.2). Catalysed by transaldolase: KOX_10435, KOX_17470.
3. Sedoheptulose 7-phosphate + D-Glyceraldehyde 3-phosphate <=> D-Ribose 5-phosphate + D-Xylulose 5-phosphate (R01641, EC 2.2.1.1). Catalysed by transketolase: KOX_02620, KOX_13875, KOX_13880, KOX_15060, KOX_15065, KOX_15945, KOX_15950, KOX_17475, KOX_26445, KOX_26450, KOX_27035.
4. D-Xylulose 5-phosphate <=> D-Ribulose 5-phosphate. D-Ribulose 5-phosphate <=> D-Xylulose 5-phosphate (R01529, EC 5.1.3.1). Catalysed by ribulose-phosphate 3-epimerase: KOX_04590.
5. D-Ribulose 5-phosphate <=> D-Ribose 5-phosphate. D-Ribose 5-phosphate <=> D-Ribulose 5-phosphate (R01056, EC 5.3.1.6). Catalysed by ribose 5-phosphate isomerase A: KOX_02530; ribose 5-phosphate isomerase B: KOX_08520, KOX_17465.

## Serine biosynthesis, glycerate-3P => serine (module M00020, complete in this genome)
1. 3-Phospho-D-glycerate <=> 3-Phosphonooxypyruvate. 3-Phospho-D-glycerate + NAD+ <=> 3-Phosphonooxypyruvate + NADH + H+ (R01513, EC 1.1.1.95). Catalysed by D-3-phosphoglycerate dehydrogenase / 2-oxoglutarate reductase: KOX_02525, KOX_05145, KOX_14075, KOX_20995.
2. 3-Phosphonooxypyruvate <=> O-Phospho-L-serine. O-Phospho-L-serine + 2-Oxoglutarate <=> 3-Phosphonooxypyruvate + L-Glutamate (R04173, EC 2.6.1.52). Catalysed by phosphoserine aminotransferase: KOX_15995.
3. O-Phospho-L-serine => L-Serine. O-Phospho-L-serine + H2O <=> L-Serine + Orthophosphate (R00582, EC 3.1.3.3). Catalysed by phosphoserine phosphatase: serB (KOX_10335).

## Phenylalanine biosynthesis, chorismate => phenylpyruvate => phenylalanine (module M00024, complete in this genome)
1. Chorismate <=> Prephenate (R01715, EC 5.4.99.5). Catalysed by chorismate mutase: KOX_18655; chorismate mutase / prephenate dehydratase: pheA (KOX_00030); chorismate mutase / prephenate dehydrogenase: tyrA (KOX_00040).
2. Prephenate => Phenylpyruvate. Prephenate <=> Phenylpyruvate + H2O + CO2 (R01373, EC 4.2.1.51, 4.2.1.91). Catalysed by cyclohexadienyl dehydratase: KOX_00340; chorismate mutase / prephenate dehydratase: pheA.
3. Phenylpyruvate => L-Phenylalanine. L-Phenylalanine + 2-Oxoglutarate <=> Phenylpyruvate + L-Glutamate (R00694, EC 2.6.1.1, 2.6.1.57, 2.6.1.9). Catalysed by aspartate aminotransferase: KOX_16370; aspartate aminotransferase: KOX_16095; histidinol-phosphate aminotransferase: KOX_25040; aromatic-amino-acid transaminase: KOX_08310.

## Tyrosine biosynthesis, chorismate => HPP => tyrosine (module M00025, complete in this genome)
1. Chorismate => Prephenate. Reaction R01715 (KOX_18655, pheA, tyrA), as in step 1 of module M00024.
2. Prephenate => 3-(4-Hydroxyphenyl)pyruvate. Prephenate + NAD+ <=> 3-(4-Hydroxyphenyl)pyruvate + CO2 + NADH + H+ (R01728, EC 1.3.1.12). Catalysed by chorismate mutase / prephenate dehydrogenase: tyrA.
3. 3-(4-Hydroxyphenyl)pyruvate => L-Tyrosine. L-Tyrosine + 2-Oxoglutarate <=> 3-(4-Hydroxyphenyl)pyruvate + L-Glutamate (R00734, EC 2.6.1.1, 2.6.1.57, 2.6.1.9). Catalysed by aspartate aminotransferase: KOX_16370; aspartate aminotransferase: KOX_16095; histidinol-phosphate aminotransferase: KOX_25040; aromatic-amino-acid transaminase: KOX_08310.

## Citrate cycle, first carbon oxidation, oxaloacetate => 2-oxoglutarate (module M00010, complete in this genome)
1. Oxaloacetate + Acetyl-CoA => Citrate. Citrate + CoA <=> Acetyl-CoA + H2O + Oxaloacetate (R00351, EC 2.3.3.1). Catalysed by citrate synthase: gltA (KOX_14565), KOX_25260.
2. Citrate => Isocitrate. Citrate <=> cis-Aconitate + H2O (R01325, EC 4.2.1.3). Catalysed by aconitate hydratase: KOX_10580, KOX_18415; aconitate hydratase 2 / 2-methylisocitrate dehydratase: KOX_11075, KOX_16605. Then: Isocitrate <=> cis-Aconitate + H2O (R01900, EC 4.2.1.3). Catalysed by aconitate hydratase: KOX_10580, KOX_18415; aconitate hydratase 2 / 2-methylisocitrate dehydratase: KOX_11075, KOX_16605. Alternatively: Citrate <=> Isocitrate (R01324, EC 4.2.1.3). Catalysed by aconitate hydratase: KOX_10580, KOX_18415; aconitate hydratase 2 / 2-methylisocitrate dehydratase: KOX_11075, KOX_16605.
3. Isocitrate => 2-Oxoglutarate. Isocitrate + NADP+ <=> Oxalosuccinate + NADPH + H+ (R01899, EC 1.1.1.42). Catalysed by isocitrate dehydrogenase: KOX_17560. Then: Oxalosuccinate <=> 2-Oxoglutarate + CO2 (R00268, EC 1.1.1.42). Catalysed by isocitrate dehydrogenase: KOX_17560. Alternatively: Isocitrate + NADP+ <=> 2-Oxoglutarate + CO2 + NADPH + H+ (R00267, EC 1.1.1.42). Catalysed by isocitrate dehydrogenase: KOX_17560.

## Proline biosynthesis, glutamate => proline (module M00015, complete in this genome)
1. L-Glutamate => L-Glutamyl 5-phosphate. ATP + L-Glutamate <=> ADP + L-Glutamyl 5-phosphate (R00239, EC 2.7.2.11). Catalysed by glutamate 5-kinase: KOX_12060.
2. L-Glutamyl 5-phosphate => L-Glutamate 5-semialdehyde. L-Glutamate 5-semialdehyde + Orthophosphate + NADP+ <=> L-Glutamyl 5-phosphate + NADPH + H+ (R03313, EC 1.2.1.41). Catalysed by glutamate-5-semialdehyde dehydrogenase: proA (KOX_12055).
3. L-Glutamate 5-semialdehyde => (S)-1-Pyrroline-5-carboxylate. L-Glutamate 5-semialdehyde <=> (S)-1-Pyrroline-5-carboxylate + H2O (R03314). Non-enzymatic.
4. (S)-1-Pyrroline-5-carboxylate => L-Proline. L-Proline + NADP+ <=> (S)-1-Pyrroline-5-carboxylate + NADPH + H+ (R01251, EC 1.5.1.2). Catalysed by pyrroline-5-carboxylate reductase: KOX_12395, KOX_21070.

## Arginine biosynthesis, ornithine => arginine (module M00844, complete in this genome)
1. Carbamoyl phosphate + L-Ornithine => L-Citrulline. Carbamoyl phosphate + L-Ornithine <=> Orthophosphate + L-Citrulline (R01398, EC 2.1.3.3). Catalysed by ornithine carbamoyltransferase: KOX_09300.
2. L-Citrulline + L-Aspartate => N-(L-Arginino)succinate. ATP + L-Citrulline + L-Aspartate <=> AMP + Diphosphate + N-(L-Arginino)succinate (R01954, EC 6.3.4.5). Catalysed by argininosuccinate synthase: KOX_03675.
3. N-(L-Arginino)succinate => L-Arginine + Fumarate. N-(L-Arginino)succinate <=> Fumarate + L-Arginine (R01086, EC 4.3.2.1). Catalysed by argininosuccinate lyase: KOX_07380.

## Cysteine biosynthesis, serine => cysteine (module M00021, complete in this genome)
1. L-Serine => O-Acetyl-L-serine. L-Serine + Acetyl-CoA <=> O-Acetyl-L-serine + CoA (R00586, EC 2.3.1.30). Catalysed by serine O-acetyltransferase: cysE (KOX_05805), KOX_18685.
2. O-Acetyl-L-serine + Hydrogen sulfide => L-Cysteine. O-Acetyl-L-serine + Hydrogen sulfide <=> L-Cysteine + Acetate (R00897, EC 2.5.1.47). Catalysed by cysteine synthase: KOX_12795, KOX_26835.

## Cysteine biosynthesis, homocysteine + serine => cysteine (module M00338, complete in this genome)
1. L-Serine + L-Homocysteine => L-Cystathionine. L-Serine + L-Homocysteine <=> L-Cystathionine + H2O (R01290, EC 4.2.1.22). Catalysed by cystathionine beta-synthase: KOX_02795.
2. L-Cystathionine => L-Cysteine. L-Cystathionine + H2O <=> L-Cysteine + Ammonia + 2-Oxobutanoate (R01001, EC 4.4.1.1). Catalysed by cystathionine gamma-lyase: KOX_02800.

## Cysteine biosynthesis, methionine => cysteine (module M00609, partly present)
1. L-Methionine => S-Adenosyl-L-methionine. Orthophosphate + Diphosphate + S-Adenosyl-L-methionine <=> ATP + L-Methionine + H2O (R00177, EC 2.5.1.6). Catalysed by S-adenosylmethionine synthetase: KOX_02650.
2. S-Adenosyl-L-methionine => S-Adenosyl-L-homocysteine. Reaction R10404. No gene is listed for this step.
3. S-Adenosyl-L-homocysteine => S-Ribosyl-L-homocysteine. S-Adenosyl-L-homocysteine + H2O <=> S-Ribosyl-L-homocysteine + Adenine (R00194, EC 3.2.2.9). Catalysed by adenosylhomocysteine nucleosidase: KOX_11395.
4. S-Ribosyl-L-homocysteine => L-Homocysteine. S-Ribosyl-L-homocysteine <=> (S)-4,5-Dihydroxypentane-2,3-dione + L-Homocysteine (R01291, EC 4.4.1.21). Catalysed by S-ribosylhomocysteine lyase: KOX_00500.
5. L-Homocysteine => L-Cystathionine. Reaction R10305. No gene is listed for this step.
6. L-Cystathionine => L-Cysteine. Reaction R01001 (KOX_02800), as in step 2 of module M00338.

## Isoleucine biosynthesis, pyruvate => 2-oxobutanoate (module M00535, partly present)
1. Pyruvate => (R)-2-Methylmalate. Reaction R07399. No gene is listed for this step.
2. (R)-2-Methylmalate => 2-Methylmaleate. (R)-2-Methylmalate <=> 2-Methylmaleate + H2O (R03896, EC 4.2.1.35). Catalysed by 3-isopropylmalate/(R)-2-methylmalate dehydratase large subunit: KOX_10845; 3-isopropylmalate/(R)-2-methylmalate dehydratase small subunit: leuD (KOX_10840).
3. 2-Methylmaleate => D-erythro-3-Methylmalate. 2-Methylmaleate + H2O <=> D-erythro-3-Methylmalate (R03898, EC 4.2.1.35). Catalysed by 3-isopropylmalate/(R)-2-methylmalate dehydratase large subunit: KOX_10845; 3-isopropylmalate/(R)-2-methylmalate dehydratase small subunit: leuD.
4. D-erythro-3-Methylmalate => 2-Oxobutanoate. 2-Oxobutanoate + CO2 + NADH + H+ <=> D-erythro-3-Methylmalate + NAD+ (R00994, EC 1.1.1.85). Catalysed by 3-isopropylmalate dehydrogenase: KOX_10850.

## Formaldehyde assimilation, ribulose monophosphate pathway (module M00345, partly present)
1. D-Ribulose 5-phosphate + Formaldehyde <=> D-arabino-Hex-3-ulose 6-phosphate. Reaction R05338. No gene is listed for this step.
2. D-arabino-Hex-3-ulose 6-phosphate <=> D-Fructose 6-phosphate. Reaction R05339. No gene is listed for this step.
3. D-Fructose 6-phosphate <=> D-Fructose 1,6-bisphosphate. ATP + D-Fructose 6-phosphate <=> ADP + D-Fructose 1,6-bisphosphate (R00756, EC 2.7.1.11). Catalysed by 6-phosphofructokinase 1: KOX_06965, KOX_07260; 6-phosphofructokinase 2: KOX_22945.
4. D-Fructose 1,6-bisphosphate <=> D-Glyceraldehyde 3-phosphate. D-Fructose 1,6-bisphosphate <=> Glycerone phosphate + D-Glyceraldehyde 3-phosphate (R01068, EC 4.1.2.13). Catalysed by fructose-bisphosphate aldolase, class II: KOX_02580, KOX_06120, KOX_06125, KOX_06980; fructose-bisphosphate aldolase, class I: KOX_25480.

## Further reactions
- N-Acetyl-L-citrulline => L-Citrulline. N-Acetyl-L-citrulline + H2O <=> Acetate + L-Citrulline (R09107, EC 3.5.1.16). Catalysed by acetylornithine deacetylase: KOX_07365, KOX_19240.
- L-Threonine => 2-Oxobutanoate. L-Threonine <=> 2-Oxobutanoate + Ammonia (R00996, EC 4.3.1.19). Catalysed by threonine dehydratase: KOX_07465, KOX_24645.
- O-Phospho-L-homoserine => L-Threonine. O-Phospho-L-homoserine + H2O <=> L-Threonine + Orthophosphate (R01466, EC 4.2.3.1). Catalysed by threonine synthase: KOX_10420.
- Prephenate => L-Arogenate. Oxaloacetate + L-Arogenate <=> L-Aspartate + Prephenate (R01731, EC 2.6.1.57). Catalysed by aromatic-amino-acid transaminase: KOX_08310.
- L-Arogenate => L-Phenylalanine. L-Arogenate <=> L-Phenylalanine + H2O + CO2 (R00691, EC 4.2.1.51, 4.2.1.91). Catalysed by cyclohexadienyl dehydratase: KOX_00340; chorismate mutase / prephenate dehydratase: pheA.
- D-Ribose 5-phosphate => 5-Phospho-alpha-D-ribose 1-diphosphate. ATP + D-Ribose 5-phosphate <=> AMP + 5-Phospho-alpha-D-ribose 1-diphosphate (R01049, EC 2.7.6.1). Catalysed by ribose-phosphate pyrophosphokinase: KOX_04485, KOX_23205.
- L-Aspartate 4-semialdehyde => L-2,4-Diaminobutanoate. L-Glutamate + L-Aspartate 4-semialdehyde <=> 2-Oxoglutarate + L-2,4-Diaminobutanoate (R06977, EC 2.6.1.76). Catalysed by diaminobutyrate-2-oxoglutarate transaminase: KOX_20320.
- 3-Methyl-2-oxobutanoic acid => alpha-Isopropylmalate. alpha-Isopropylmalate + CoA <=> Acetyl-CoA + 3-Methyl-2-oxobutanoic acid + H2O (R01213, EC 2.3.3.13). Catalysed by 2-isopropylmalate synthase: KOX_00490, KOX_10855.
- alpha-Isopropylmalate => (2R,3S)-3-Isopropylmalate. (2R,3S)-3-Isopropylmalate <=> alpha-Isopropylmalate (R10170, EC 4.2.1.33). Catalysed by 3-isopropylmalate/(R)-2-methylmalate dehydratase large subunit: KOX_10845; 3-isopropylmalate/(R)-2-methylmalate dehydratase small subunit: leuD.
- (2R,3S)-3-Isopropylmalate => 4-Methyl-2-oxopentanoate. (2R,3S)-3-Isopropylmalate + NAD+ <=> 4-Methyl-2-oxopentanoate + CO2 + NADH + H+ (R10052, EC 1.1.1.85). Catalysed by 3-isopropylmalate dehydrogenase: KOX_10850.
- L-Aspartate <=> Oxaloacetate. L-Aspartate + 2-Oxoglutarate <=> Oxaloacetate + L-Glutamate (R00355, EC 2.6.1.1). Catalysed by aspartate aminotransferase: KOX_16370; aspartate aminotransferase: KOX_16095.
- L-Aspartate => L-Asparagine. ATP + L-Aspartate + Ammonia <=> AMP + Diphosphate + L-Asparagine (R00483, EC 6.3.1.1). Catalysed by aspartate--ammonia ligase: KOX_06770.
- L-Aspartate => L-Asparagine. ATP + L-Aspartate + L-Glutamine + H2O <=> AMP + Diphosphate + L-Asparagine + L-Glutamate (R00578, EC 6.3.5.4). Catalysed by asparagine synthase (glutamine-hydrolysing): asnB (KOX_14335).
- L-Glutamate => L-Glutamine. ATP + L-Glutamate + Ammonia <=> ADP + Orthophosphate + L-Glutamine (R00253, EC 6.3.1.2). Catalysed by glutamine synthetase: glnA (KOX_06895).
- L-Glutamine => L-Glutamate. 2 L-Glutamate + NADP+ <=> L-Glutamine + 2-Oxoglutarate + NADPH + H+ (R00114, EC 1.4.1.13). Catalysed by glutamate synthase (NADPH) large chain: gltB (KOX_03860); glutamate synthase (NADPH) small chain: gltD (KOX_03865).
- L-Threonine <=> Glycine. L-Threonine <=> Glycine + Acetaldehyde (R00751, EC 4.1.2.48). Catalysed by threonine aldolase: KOX_15770.
- Glycine <=> L-Serine. 5,10-Methylenetetrahydrofolate + Glycine + H2O <=> Tetrahydrofolate + L-Serine (R00945, EC 2.1.2.1). Catalysed by glycine hydroxymethyltransferase: glyA (KOX_27430).
- L-Serine => Pyruvate. L-Serine <=> Pyruvate + Ammonia (R00220, EC 4.3.1.17, 4.3.1.19). Catalysed by L-serine dehydratase: KOX_01230, KOX_20590, KOX_23635; threonine dehydratase: KOX_07465, KOX_24645.
- 2-Oxoglutarate <=> L-Glutamate. L-Alanine + 2-Oxoglutarate <=> Pyruvate + L-Glutamate (R00258, EC 2.6.1.2). Catalysed by alanine-synthesizing transaminase: KOX_26405.
- (S)-1-Pyrroline-5-carboxylate => L-Proline. L-Proline + NAD+ <=> (S)-1-Pyrroline-5-carboxylate + NADH + H+ (R01248, EC 1.5.1.2). Catalysed by pyrroline-5-carboxylate reductase: KOX_12395, KOX_21070.
- O-Phospho-L-serine => L-Cysteine. O-Phospho-L-serine + Hydrogen sulfide <=> L-Cysteine + Orthophosphate (R07274, EC 2.5.1.47). Catalysed by cysteine synthase: KOX_12795, KOX_26835.
- O-Acetyl-L-serine => S-Sulfo-L-cysteine. O-Acetyl-L-serine + Thiosulfate <=> S-Sulfo-L-cysteine + Acetate (R03132, EC 2.5.1.144). Catalysed by S-sulfo-L-cysteine synthase (O-acetyl-L-serine-dependent): KOX_18690, cysM (KOX_26885).
- L-Histidinol => L-Histidine. L-Histidinol + 2 NAD+ + H2O <=> L-Histidine + 2 NADH + 2 H+ (R01158, EC 1.1.1.23). Catalysed by histidinol dehydrogenase: hisD.
- L-Leucine <=> 4-Methyl-2-oxopentanoate. L-Leucine + 2-Oxoglutarate <=> 4-Methyl-2-oxopentanoate + L-Glutamate (R01090, EC 2.6.1.42). Catalysed by branched-chain amino acid aminotransferase: KOX_07455, KOX_16520.

## Modules complete in this genome
- Valine/isoleucine biosynthesis, pyruvate => valine / 2-oxobutanoate => isoleucine (M00019)
- Serine biosynthesis, glycerate-3P => serine (M00020)
- Cysteine biosynthesis, serine => cysteine (M00021)
- Shikimate pathway, phosphoenolpyruvate + erythrose-4P => chorismate (M00022)
- Tryptophan biosynthesis, chorismate => tryptophan (M00023)
- Phenylalanine biosynthesis, chorismate => phenylpyruvate => phenylalanine (M00024)
- Tyrosine biosynthesis, chorismate => HPP => tyrosine (M00025)
- Histidine biosynthesis, PRPP => histidine (M00026)
- Ornithine biosynthesis, glutamate => ornithine (M00028)
- Cysteine biosynthesis, homocysteine + serine => cysteine (M00338)
- Citrate cycle, first carbon oxidation, oxaloacetate => 2-oxoglutarate (M00010)
- Glycolysis, core module involving three-carbon compounds (M00002)
- PRPP biosynthesis, ribose-5P => PRPP (M00005)
- Pentose phosphate pathway, non-oxidative phase, fructose-6P => ribose-5P (M00007)
- Proline biosynthesis, glutamate => proline (M00015)
- Lysine biosynthesis, succinyl-DAP pathway, aspartate => lysine (M00016)
- Methionine biosynthesis, aspartate => homoserine => methionine (M00017)
- Threonine biosynthesis, aspartate => homoserine => threonine (M00018)
- Isoleucine biosynthesis, threonine => 2-oxobutanoate => isoleucine (M00570)
- Leucine biosynthesis, 2-oxoisovalerate => 2-oxoisocaproate (M00432)
- Arginine biosynthesis, ornithine => arginine (M00844)
